A KEGG organism pathway
Organism: Corynebacterium atrinae (Prokaryotes > Bacteria > Actinomycetota > Corynebacterium) (part 2 of 2)
The steps and any description are KEGG's general ones. This genome's genes are matched to them by orthology.

[Further reactions]
- trans,trans-Farnesyl diphosphate <=> di-trans,poly-cis-Undecaprenyl diphosphate. trans,trans-Farnesyl diphosphate + 8 Isopentenyl diphosphate <=> di-trans,poly-cis-Undecaprenyl diphosphate + 8 Diphosphate (R06447, EC 2.5.1.31). Catalysed by undecaprenyl diphosphate synthase: uppS2 (CATRI_09285).
- Acetyl-CoA <=> Malonyl-CoA. ATP + Acetyl-CoA + HCO3- <=> ADP + Orthophosphate + Malonyl-CoA (R00742, EC 6.4.1.2). Catalysed by acetyl-CoA/propionyl-CoA/long-chain acyl-CoA carboxylase, biotin carboxylase, biotin carboxyl carrier protein: accC (CATRI_02425), accA1 (CATRI_02705).
- Acetaldehyde <=> Acetate. Acetaldehyde + NADP+ + H2O <=> Acetate + NADPH + H+ (R00711, EC 1.2.1.-). Catalysed by aldehyde dehydrogenase: thcA (CATRI_12085).
- Pyruvate <=> Phosphoenolpyruvate. ATP + Pyruvate <=> ADP + Phosphoenolpyruvate (R00200, EC 2.7.1.40). Catalysed by pyruvate kinase: pyk1 (CATRI_08425), pyk2 (CATRI_12570).
- Pyruvate <=> Acetyl-CoA. Pyruvate + CoA + NAD+ <=> Acetyl-CoA + CO2 + NADH + H+ (R00209, EC 1.2.1.104). Catalysed by pyruvate dehydrogenase E1 component: aceE (CATRI_09150); dihydrolipoyl dehydrogenase: lpd; pyruvate dehydrogenase E2 component (dihydrolipoyllysine-residue acetyltransferase): aceF (CATRI_08915).
- Oxaloacetate <=> Phosphoenolpyruvate. GTP + Oxaloacetate <=> GDP + Phosphoenolpyruvate + CO2 (R00431, EC 4.1.1.32). Catalysed by phosphoenolpyruvate carboxykinase (GTP): pckG (CATRI_12360).
- Oxaloacetate <=> Phosphoenolpyruvate. ITP + Oxaloacetate <=> IDP + Phosphoenolpyruvate + CO2 (R00726, EC 4.1.1.32). Catalysed by phosphoenolpyruvate carboxykinase (GTP): pckG.
- L-Tyrosine <=> 3-(4-Hydroxyphenyl)pyruvate. L-Tyrosine + 2-Oxoglutarate <=> 3-(4-Hydroxyphenyl)pyruvate + L-Glutamate (R00734, EC 2.6.1.9). Catalysed by histidinol-phosphate aminotransferase: pat, hisC.
- Isopentenyl diphosphate + Geranyl diphosphate <=> 2-cis,6-trans-Farnesyl diphosphate. Geranyl diphosphate + Isopentenyl diphosphate <=> 2-cis,6-trans-Farnesyl diphosphate + Diphosphate (R08528, EC 2.5.1.68). Catalysed by short-chain Z-isoprenyl diphosphate synthase: uppS1 (CATRI_04160).
- Dimethylallyl diphosphate <=> tRNA containing 6-isopentenyladenosine. Dimethylallyl diphosphate + tRNA adenine <=> Diphosphate + tRNA containing 6-isopentenyladenosine (R01122, EC 2.5.1.75). Catalysed by tRNA dimethylallyltransferase: miaA (CATRI_07720).
- Dimethylallyl diphosphate <=> 1-Hydroxy-2-methyl-2-butenyl 4-diphosphate. Dimethylallyl diphosphate + 2 Oxidized ferredoxin + H2O <=> 1-Hydroxy-2-methyl-2-butenyl 4-diphosphate + 2 Reduced ferredoxin + 2 H+ (R08210, EC 1.17.7.4). Catalysed by 4-hydroxy-3-methylbut-2-en-1-yl diphosphate reductase: ispH.
- 2,3-Dihydroxybenzoate <=> Enterochelin. 6 ATP + 3 2,3-Dihydroxybenzoate + 3 L-Serine <=> Enterochelin + 6 AMP + 6 Diphosphate (R07644, EC 6.3.2.14). Catalysed by enterobactin synthetase component D / holo-[acyl-carrier protein] synthase: npt (CATRI_07905).
- L-Valine <=> 3-Methyl-2-oxobutanoic acid. L-Valine + Pyruvate <=> 3-Methyl-2-oxobutanoic acid + L-Alanine (R01215, EC 2.6.1.66). Catalysed by alanine-synthesizing transaminase: alaA (CATRI_12245).
- 2-Oxoglutarate <=> Succinyl-CoA. 2-Oxoglutarate + CoA + NAD+ <=> Succinyl-CoA + CO2 + NADH + H+ (R08549, EC 1.2.1.105). Catalysed by dihydrolipoyl dehydrogenase: lpd; multifunctional 2-oxoglutarate metabolism enzyme: odhA (CATRI_04865).
- L-Glutamate <=> 2-Oxoglutarate. 2 L-Glutamate + NADP+ <=> L-Glutamine + 2-Oxoglutarate + NADPH + H+ (R00114, EC 1.4.1.13). Catalysed by glutamate synthase (NADPH) large chain: gltB1 (CATRI_00710); glutamate synthase (NADPH) small chain: gltB2 (CATRI_00715).
- L-Glutamate <=> L-Glutamyl 5-phosphate. ATP + L-Glutamate <=> ADP + L-Glutamyl 5-phosphate (R00239, EC 2.7.2.11). Catalysed by glutamate 5-kinase: proB (CATRI_09650).
- L-Glutamate <=> N-Acetyl-L-glutamate. Acetyl-CoA + L-Glutamate <=> CoA + N-Acetyl-L-glutamate (R00259, EC 2.3.1.1). Catalysed by glutamate N-acetyltransferase / amino-acid N-acetyltransferase: argJ (CATRI_05990); N-acetylglutamate synthase: CATRI_11715.
- N-Acetyl-L-glutamate <=> N-Acetyl-L-glutamate 5-phosphate. ATP + N-Acetyl-L-glutamate <=> ADP + N-Acetyl-L-glutamate 5-phosphate (R02649, EC 2.7.2.8). Catalysed by acetylglutamate kinase: argB (CATRI_05995).
- Uroporphyrinogen I <=> Coproporphyrinogen I. Uroporphyrinogen I <=> Coproporphyrinogen I + 4 CO2 (R04972, EC 4.1.1.37). Catalysed by uroporphyrinogen decarboxylase: hemE.
- Coproporphyrinogen III <=> Coproporphyrin III. Coproporphyrinogen III + 3 Oxygen <=> Coproporphyrin III + 3 Hydrogen peroxide (R04178, EC 1.3.3.15). Catalysed by protoporphyrinogen/coproporphyrinogen III oxidase: hemY.
- Heme <=> Heme O. Heme + H2O + trans,trans-Farnesyl diphosphate <=> Heme O + Diphosphate (R07411, EC 2.5.1.141). Catalysed by heme o synthase: ctaB (CATRI_06845).
- Heme O <=> Heme A. Heme O + H2O + 2 Acceptor <=> Heme A + 2 Reduced acceptor (R07412, EC 1.17.99.9). Catalysed by heme a synthase: ctaA (CATRI_06835).
- 3-Phospho-D-glycerate <=> 3-Phospho-D-glyceroyl phosphate. ATP + 3-Phospho-D-glycerate <=> ADP + 3-Phospho-D-glyceroyl phosphate (R01512, EC 2.7.2.3). Catalysed by phosphoglycerate kinase: pgk (CATRI_06895).
- 3-Phospho-D-glycerate <=> 3-Phosphonooxypyruvate. 3-Phospho-D-glycerate + NAD+ <=> 3-Phosphonooxypyruvate + NADH + H+ (R01513, EC 1.1.1.95). Catalysed by D-3-phosphoglycerate dehydrogenase / 2-oxoglutarate reductase: serA (CATRI_05610).
- L-Serine <=> Pyruvate. L-Serine <=> Pyruvate + Ammonia (R00220, EC 4.3.1.17, 4.3.1.19). Catalysed by L-serine dehydratase: sdaB (CATRI_07160); threonine dehydratase: ilvA (CATRI_08585).
- L-Serine <=> O-Phospho-L-serine. O-Phospho-L-serine + H2O <=> L-Serine + Orthophosphate (R00582, EC 3.1.3.3). Catalysed by phosphoserine phosphatase: serB3 (CATRI_10720).
- O-Phospho-L-serine <=> 3-Phosphonooxypyruvate. O-Phospho-L-serine + 2-Oxoglutarate <=> 3-Phosphonooxypyruvate + L-Glutamate (R04173, EC 2.6.1.52). Catalysed by phosphoserine aminotransferase: serC (CATRI_03380).
- L-Cystathionine <=> L-Homocysteine. L-Cystathionine + H2O <=> L-Homocysteine + Ammonia + Pyruvate (R01286, EC 4.4.1.13). Catalysed by cysteine-S-conjugate beta-lyase: patB (CATRI_09420).
- 2-(2'-Methylthio)ethylmalic acid <=> 3-(2'-Methylthio)ethylmalic acid (R08620, EC 4.2.1.170). Catalysed by 3-isopropylmalate/(R)-2-methylmalate dehydratase large subunit: leuC.
- 2-Oxo-5-methylthiopentanoic acid <=> Homomethionine. 2-Oxo-5-methylthiopentanoic acid + L-Amino acid <=> Homomethionine + 2-Oxo acid (R08622, EC 2.6.1.-). Catalysed by branched-chain amino acid aminotransferase: ilvE1.
- L-Homocysteine <=> L-Methionine. 5-Methyltetrahydropteroyltri-L-glutamate + L-Homocysteine <=> Tetrahydropteroyltri-L-glutamate + L-Methionine (R04405, EC 2.1.1.14). Catalysed by 5-methyltetrahydropteroyltriglutamate--homocysteine methyltransferase: metE (CATRI_00215).
- D-Glycerate <=> 2-Phospho-D-glycerate. D-Glycerate + ATP <=> 2-Phospho-D-glycerate + ADP (R08572, EC 2.7.1.165). Catalysed by glycerate 2-kinase: glxK (CATRI_08400), garK (CATRI_09905).
- 2-Phospho-D-glycerate <=> Phosphoenolpyruvate. 2-Phospho-D-glycerate <=> Phosphoenolpyruvate + H2O (R00658, EC 4.2.1.11). Catalysed by enolase 1/2/3: eno (CATRI_04065).
- 2-Phospho-D-glycerate <=> 3-Phospho-D-glycerate (R01518, EC 5.4.2.11). Catalysed by 2,3-bisphosphoglycerate-dependent phosphoglycerate mutase: gpmA (CATRI_01530).
- Ammonia <=> L-Glutamine. L-Glutamine + H2O <=> L-Glutamate + Ammonia (R00256, EC 3.5.1.2, 6.3.5.5). Catalysed by carbamoyl-phosphate synthase large subunit: carB; carbamoyl-phosphate synthase small subunit: carA; phosphoribosylformylglycinamidine synthase subunit PurQ / glutaminase: purQ (CATRI_11155).
- L-Proline <=> (S)-1-Pyrroline-5-carboxylate. L-Proline + NAD+ <=> (S)-1-Pyrroline-5-carboxylate + NADH + H+ (R01248, EC 1.5.1.2). Catalysed by pyrroline-5-carboxylate reductase: proC (CATRI_01585).
- L-Proline <=> (S)-1-Pyrroline-5-carboxylate. L-Proline + NADP+ <=> (S)-1-Pyrroline-5-carboxylate + NADPH + H+ (R01251, EC 1.5.1.2). Catalysed by pyrroline-5-carboxylate reductase: proC.
- L-Proline <=> (S)-1-Pyrroline-5-carboxylate. L-Proline + Quinone <=> (S)-1-Pyrroline-5-carboxylate + Hydroquinone (R01253, EC 1.5.5.2). Catalysed by RHH-type transcriptional regulator, proline utilization regulon repressor / proline dehydrogenase / delta 1-pyrroline-5-carboxylate dehydrogenase: putA (CATRI_12110).
- ATP + Glycerol <=> ADP + sn-Glycerol 3-phosphate (R00847, EC 2.7.1.30). Catalysed by glycerol kinase: glpK (CATRI_12500).
- Links sn-Glycerol 3-phosphate and Glycerol. sn-Glycerol 3-phosphate + H2O <=> Glycerol + Orthophosphate (R00841, EC 3.1.3.21). Catalysed by glycerol-1-phosphatase: yutF (CATRI_06055).
- Phosphatidate <=> CDP-diacylglycerol. CTP + Phosphatidate <=> Diphosphate + CDP-diacylglycerol (R01799, EC 2.7.7.41). Catalysed by phosphatidate cytidylyltransferase: cdsA (CATRI_08105).
- Phosphatidate <=> 1-Acyl-sn-glycerol 3-phosphate. Phosphatidate + CoA <=> 1-Acyl-sn-glycerol 3-phosphate + Acyl-CoA (R02241, EC 2.3.1.51). Catalysed by 1-acyl-sn-glycerol-3-phosphate acyltransferase: plsC1 (CATRI_08810).
- Links Triacylglycerol and 1,2-Diacyl-sn-glycerol. Triacylglycerol + CoA <=> 1,2-Diacyl-sn-glycerol + Acyl-CoA (R02251, EC 2.3.1.20). Catalysed by diacylglycerol O-acyltransferase / trehalose O-mycolyltransferase / mycolyltransferase Ag85: fbpC2 (CATRI_12440).
- ADP <=> ATP. ATP + NDP <=> ADP + Nucleoside triphosphate (R00331, EC 2.7.4.6). Catalysed by nucleoside-diphosphate kinase: ndk (CATRI_09680).
- L-Glutamate 5-semialdehyde <=> L-Glutamyl 5-phosphate. L-Glutamate 5-semialdehyde + Orthophosphate + NADP+ <=> L-Glutamyl 5-phosphate + NADPH + H+ (R03313, EC 1.2.1.41). Catalysed by glutamate-5-semialdehyde dehydrogenase: proA (CATRI_09640).
- N-Acetyl-L-glutamate 5-semialdehyde <=> N-Acetyl-L-glutamate 5-phosphate. N-Acetyl-L-glutamate 5-semialdehyde + Orthophosphate + NADP+ <=> N-Acetyl-L-glutamate 5-phosphate + NADPH + H+ (R03443, EC 1.2.1.38). Catalysed by N-acetyl-gamma-glutamyl-phosphate reductase: argC (CATRI_05985).
- sn-Glycerol 3-phosphate <=> Glycerone phosphate. sn-Glycerol 3-phosphate + NAD+ <=> Glycerone phosphate + NADH + H+ (R00842, EC 1.1.1.94). Catalysed by glycerol-3-phosphate dehydrogenase (NAD(P)+): gpsA (CATRI_05735).
- sn-Glycerol 3-phosphate <=> Glycerone phosphate. sn-Glycerol 3-phosphate + NADP+ <=> Glycerone phosphate + NADPH + H+ (R00844, EC 1.1.1.94). Catalysed by glycerol-3-phosphate dehydrogenase (NAD(P)+): gpsA.
- D-Ribulose 5-phosphate <=> D-Xylulose 5-phosphate (R01529, EC 5.1.3.1). Catalysed by ribulose-phosphate 3-epimerase: rpe (CATRI_06950).
- 2-Polyprenyl-6-methoxy-1,4-benzoquinone <=> 2-Polyprenyl-3-methyl-6-methoxy-1,4-benzoquinone. 2-Polyprenyl-6-methoxy-1,4-benzoquinone + S-Adenosyl-L-methionine <=> 2-Polyprenyl-3-methyl-6-methoxy-1,4-benzoquinone + S-Adenosyl-L-homocysteine (R08774). Catalysed by demethylmenaquinone methyltransferase / 2-methoxy-6-polyprenyl-1,4-benzoquinol methylase: ubiE1.
- D-Fructose 6-phosphate <=> D-Fructose 1,6-bisphosphate. ATP + D-Fructose 6-phosphate <=> ADP + D-Fructose 1,6-bisphosphate (R00756, EC 2.7.1.11). Catalysed by ATP-dependent phosphofructokinase / diphosphate-dependent phosphofructokinase: pfkA (CATRI_05485).
- D-Fructose 1,6-bisphosphate <=> Glycerone phosphate + D-Glyceraldehyde 3-phosphate (R01068, EC 4.1.2.13). Catalysed by fructose-bisphosphate aldolase, class II: fba (CATRI_11825).
- D-Glyceraldehyde 3-phosphate <=> Glycerone phosphate (R01015, EC 5.3.1.1). Catalysed by triosephosphate isomerase (TIM): tpiA (CATRI_06890).
- D-Glyceraldehyde 3-phosphate <=> 3-Phospho-D-glyceroyl phosphate. D-Glyceraldehyde 3-phosphate + Orthophosphate + NAD+ <=> 3-Phospho-D-glyceroyl phosphate + NADH + H+ (R01061, EC 1.2.1.12). Catalysed by glyceraldehyde 3-phosphate dehydrogenase (phosphorylating): gap1 (CATRI_03945), gap2 (CATRI_06900).
- D-Glyceraldehyde 3-phosphate + D-Fructose 6-phosphate <=> D-Erythrose 4-phosphate + D-Xylulose 5-phosphate. D-Fructose 6-phosphate + D-Glyceraldehyde 3-phosphate <=> D-Erythrose 4-phosphate + D-Xylulose 5-phosphate (R01067, EC 2.2.1.1). Catalysed by transketolase: tkt (CATRI_06850).
- D-Glyceraldehyde 3-phosphate + Sedoheptulose 7-phosphate <=> D-Xylulose 5-phosphate + D-Ribose 5-phosphate. Sedoheptulose 7-phosphate + D-Glyceraldehyde 3-phosphate <=> D-Ribose 5-phosphate + D-Xylulose 5-phosphate (R01641, EC 2.2.1.1). Catalysed by transketolase: tkt.
- D-Ribose 5-phosphate <=> 5-Phospho-alpha-D-ribose 1-diphosphate. ATP + D-Ribose 5-phosphate <=> AMP + 5-Phospho-alpha-D-ribose 1-diphosphate (R01049, EC 2.7.6.1). Catalysed by ribose-phosphate pyrophosphokinase: prs (CATRI_03980).
- D-Ribose 5-phosphate <=> D-Ribulose 5-phosphate (R01056, EC 5.3.1.6). Catalysed by ribose 5-phosphate isomerase B: rpiB (CATRI_09910).
- D-Glyceraldehyde 3-phosphate + Sedoheptulose 7-phosphate <=> D-Erythrose 4-phosphate + D-Fructose 6-phosphate. Sedoheptulose 7-phosphate + D-Glyceraldehyde 3-phosphate <=> D-Erythrose 4-phosphate + D-Fructose 6-phosphate (R08575, EC 2.2.1.2). Catalysed by transaldolase: tal (CATRI_06855).
- D-Fructose 6-phosphate <=> D-Fructose 1,6-bisphosphate. D-Fructose 1,6-bisphosphate + H2O <=> D-Fructose 6-phosphate + Orthophosphate (R00762, EC 3.1.3.11). Catalysed by fructose-1,6-bisphosphatase II: glpX (CATRI_04240).
- D-Fructose 6-phosphate <=> D-Fructose 1,6-bisphosphate. Diphosphate + D-Fructose 6-phosphate <=> Orthophosphate + D-Fructose 1,6-bisphosphate (R00764, EC 2.7.1.90). Catalysed by ATP-dependent phosphofructokinase / diphosphate-dependent phosphofructokinase: pfkA.
- 2-Oxoadipate <=> Glutaryl-CoA. 2-Oxoadipate + CoA + NAD+ <=> Glutaryl-CoA + CO2 + NADH + H+ (R01933, EC 1.2.1.-). Catalysed by dihydrolipoyl dehydrogenase: lpd.
- Indole <=> L-Tryptophan. L-Serine + Indole <=> L-Tryptophan + H2O (R00674, EC 4.2.1.20). Catalysed by tryptophan synthase alpha chain: trpA; tryptophan synthase beta chain: trpB1, trpB2.
- meso-2,6-Diaminoheptanedioate <=> L-2-Amino-6-oxoheptanedioate. meso-2,6-Diaminoheptanedioate + NADP+ + H2O <=> L-2-Amino-6-oxoheptanedioate + Ammonia + NADPH + H+ (R02755, EC 1.4.1.16). Catalysed by diaminopimelate dehydrogenase: ddh (CATRI_11280).
- Propanoyl-CoA <=> (S)-Methylmalonyl-CoA. ATP + Propanoyl-CoA + HCO3- <=> ADP + Orthophosphate + (S)-Methylmalonyl-CoA (R01859, EC 6.4.1.3). Catalysed by acetyl-CoA/propionyl-CoA/long-chain acyl-CoA carboxylase, biotin carboxylase, biotin carboxyl carrier protein: accC, accA1; propionyl-CoA/long-chain acyl-CoA carboxylase carboxyl transferase subunit: accD1 (CATRI_02740), accD2 (CATRI_02745); acyl-CoA carboxylase epsilon subunit: CATRI_02735.
- Prephenate <=> 3-(4-Hydroxyphenyl)pyruvate. Prephenate + NAD+ <=> 3-(4-Hydroxyphenyl)pyruvate + CO2 + NADH + H+ (R01728, EC 1.3.1.12). Catalysed by prephenate dehydrogenase: CATRI_00920.
- Isocitrate <=> Oxalosuccinate. Isocitrate + NADP+ <=> Oxalosuccinate + NADPH + H+ (R01899, EC 1.1.1.42). Catalysed by isocitrate dehydrogenase: icd (CATRI_02555).
- Oxalosuccinate <=> 2-Oxoglutarate. Oxalosuccinate <=> 2-Oxoglutarate + CO2 (R00268, EC 1.1.1.42). Catalysed by isocitrate dehydrogenase: icd.
- (S)-Malate <=> Oxaloacetate. (S)-Malate + Quinone <=> Oxaloacetate + Hydroquinone (R00361, EC 1.1.5.4). Catalysed by malate dehydrogenase (quinone): mqo (CATRI_08040).
- (S)-Malate <=> Fumarate. (S)-Malate <=> Fumarate + H2O (R01082, EC 4.2.1.2). Catalysed by fumarate hydratase, class II: fumC (CATRI_04235).
- D-Glucose 1-phosphate <=> alpha-D-Glucose 6-phosphate (R00959, EC 5.4.2.2). Catalysed by phosphoglucomutase: pgm (CATRI_10895).
- alpha-D-Glucose 6-phosphate <=> beta-D-Glucose 6-phosphate (R02739, EC 5.1.3.15, 5.3.1.9). Catalysed by glucose-6-phosphate 1-epimerase: yeaD (CATRI_09520); glucose-6-phosphate isomerase: pgi (CATRI_03490).
- beta-D-Glucose 6-phosphate <=> D-Glucono-1,5-lactone 6-phosphate. beta-D-Glucose 6-phosphate + NADP+ <=> D-Glucono-1,5-lactone 6-phosphate + NADPH + H+ (R02736, EC 1.1.1.363, 1.1.1.49). Catalysed by glucose-6-phosphate 1-dehydrogenase: zwf (CATRI_06860).
- D-Glucono-1,5-lactone 6-phosphate <=> 6-Phospho-D-gluconate. D-Glucono-1,5-lactone 6-phosphate + H2O <=> 6-Phospho-D-gluconate (R02035, EC 3.1.1.31). Catalysed by 6-phosphogluconolactonase: pgl (CATRI_06870).
- 6-Phospho-D-gluconate <=> D-Ribulose 5-phosphate. 6-Phospho-D-gluconate + NADP+ <=> D-Ribulose 5-phosphate + CO2 + NADPH + H+ (R01528, EC 1.1.1.44). Catalysed by 6-phosphogluconate dehydrogenase: gndA (CATRI_06275).
- 6-Phospho-D-gluconate <=> D-Ribulose 5-phosphate. 6-Phospho-D-gluconate + NAD+ <=> D-Ribulose 5-phosphate + CO2 + NADH + H+ (R10221, EC 1.1.1.343). Catalysed by 6-phosphogluconate dehydrogenase: gndA.
- beta-D-Glucose 6-phosphate <=> D-Glucono-1,5-lactone 6-phosphate. beta-D-Glucose 6-phosphate + NAD+ <=> D-Glucono-1,5-lactone 6-phosphate + NADH + H+ (R10907, EC 1.1.1.363). Catalysed by glucose-6-phosphate 1-dehydrogenase: zwf.
- alpha-D-Glucose 6-phosphate <=> beta-D-Fructose 6-phosphate (R02740, EC 5.3.1.9). Catalysed by glucose-6-phosphate isomerase: pgi.
- alpha-D-Glucose 6-phosphate <=> D-Fructose 6-phosphate (R13199, EC 5.3.1.9). Catalysed by glucose-6-phosphate isomerase: pgi.
- D-Glucose 1-phosphate <=> D-Glucose 6-phosphate (R08639, EC 5.4.2.2). Catalysed by phosphoglucomutase: pgm.
- D-Glucose 6-phosphate <=> D-Glucose. ATP + D-Glucose <=> ADP + D-Glucose 6-phosphate (R00299, EC 2.7.1.2). Catalysed by glucokinase: glkA1 (CATRI_08815), glkA2 (CATRI_11355).
- D-Glucose 6-phosphate <=> D-Fructose 6-phosphate (R00771, EC 5.3.1.9). Catalysed by glucose-6-phosphate isomerase: pgi.
- D-Glucose 6-phosphate <=> 1D-myo-Inositol 3-phosphate (R07324, EC 5.5.1.4). Catalysed by myo-inositol-1-phosphate synthase: ino1 (CATRI_12805).
- 1D-myo-Inositol 3-phosphate <=> myo-Inositol. 1D-myo-Inositol 3-phosphate + H2O <=> myo-Inositol + Orthophosphate (R01187, EC 3.1.3.25). Catalysed by myo-inositol-1(or 4)-monophosphatase: suhB2 (CATRI_07530), impA (CATRI_08455).
- Starch <=> D-Glucose 1-phosphate. Starch + Orthophosphate <=> Amylose + D-Glucose 1-phosphate (R02111, EC 2.4.1.1). Catalysed by glycogen phosphorylase: malP (CATRI_08420); 4-alpha-glucanotransferase: malQ (CATRI_09370).
- Starch <=> Maltose + Dextrin. Starch <=> Dextrin + Maltose (R02112, EC 3.2.1.1). Catalysed by maltose alpha-D-glucosyltransferase / alpha-amylase: treS (CATRI_09425).
- Maltodextrin <=> Maltose. Maltodextrin + H2O <=> Maltose (R11262, EC 3.2.1.1). Catalysed by maltose alpha-D-glucosyltransferase / alpha-amylase: treS.
- L-Homoserine <=> O-Succinyl-L-homoserine. Succinyl-CoA + L-Homoserine <=> CoA + O-Succinyl-L-homoserine (R01777, EC 2.3.1.46). Catalysed by homoserine O-acetyltransferase/O-succinyltransferase: metX (CATRI_02545).
- O-Succinyl-L-homoserine <=> Succinate + L-Cystathionine. O-Succinyl-L-homoserine + L-Cysteine <=> L-Cystathionine + Succinate (R03260, EC 2.5.1.48). Catalysed by cystathionine gamma-synthase: metB (CATRI_09960).
- Succinate <=> Fumarate. Quinone + Succinate <=> Hydroquinone + Fumarate (R02164, EC 1.3.5.1). Catalysed by succinate dehydrogenase flavoprotein subunit: frdA (CATRI_01440); succinate dehydrogenase iron-sulfur subunit: frdB (CATRI_01445); succinate dehydrogenase cytochrome b subunit: CATRI_01435.
- Succinate <=> Succinyl-CoA. Succinyl-CoA + Acetate <=> Acetyl-CoA + Succinate (R10343, EC 2.8.3.18). Catalysed by succinyl-CoA:acetate CoA-transferase: cat1 (CATRI_11030).
- L-Threonine <=> 2-Oxobutanoate. L-Threonine <=> 2-Oxobutanoate + Ammonia (R00996, EC 4.3.1.19). Catalysed by threonine dehydratase: ilvA.
- Fe-coproporphyrin III <=> Coproporphyrin III. Fe-coproporphyrin III + 2 H+ <=> Coproporphyrin III + Fe2+ (R11329, EC 4.99.1.9). Catalysed by protoporphyrin/coproporphyrin ferrochelatase: hemH.
- Aminofructose 6-phosphate <=> Iminoerythrose 4-phosphate. Aminofructose 6-phosphate + D-Ribose 5-phosphate <=> Iminoerythrose 4-phosphate + Sedoheptulose 7-phosphate (R06590, EC 2.2.1.1). Catalysed by transketolase: tkt.
- AMP <=> ADP. ATP + AMP <=> 2 ADP (R00127, EC 2.7.4.3). Catalysed by adenylate kinase: adk (CATRI_02180).
- IMP <=> 1-(5'-Phosphoribosyl)-5-formamido-4-imidazolecarboxamide. IMP + H2O <=> 1-(5'-Phosphoribosyl)-5-formamido-4-imidazolecarboxamide (R01127, EC 3.5.4.10). Catalysed by phosphoribosylaminoimidazolecarboxamide formyltransferase / IMP cyclohydrolase: purH (CATRI_03545).
- IMP <=> Xanthosine 5'-phosphate. IMP + NAD+ + H2O <=> Xanthosine 5'-phosphate + NADH + H+ (R01130, EC 1.1.1.205). Catalysed by IMP dehydrogenase: guaB (CATRI_02400), CATRI_02405.
- Xanthosine 5'-phosphate <=> Xanthine. Xanthosine 5'-phosphate + Diphosphate <=> Xanthine + 5-Phospho-alpha-D-ribose 1-diphosphate (R02142, EC 2.4.2.8). Catalysed by hypoxanthine phosphoribosyltransferase: hpt (CATRI_11585).
- Xanthosine 5'-phosphate <=> Xanthosine. Xanthosine 5'-phosphate + H2O <=> Xanthosine + Orthophosphate (R02719, EC 3.1.3.5). Catalysed by 5'-nucleotidase: nagD (CATRI_09175).
- Xanthosine <=> Xanthine. Xanthosine + Orthophosphate <=> Xanthine + alpha-D-Ribose 1-phosphate (R02297, EC 2.4.2.1). Catalysed by purine-nucleoside phosphorylase: deoD (CATRI_01060).
- L-Asparagine <=> L-Aspartate. L-Asparagine + H2O <=> L-Aspartate + Ammonia (R00485, EC 3.5.1.1). Catalysed by L-asparaginase: ansZ (CATRI_08635).
- Sulfate <=> Adenylyl sulfate. ATP + Sulfate <=> Diphosphate + Adenylyl sulfate (R00529, EC 2.7.7.4). Catalysed by sulfate adenylyltransferase subunit 1: cysNC (CATRI_12145); sulfate adenylyltransferase subunit 2: cysD (CATRI_12150).
- L-Asparagine <=> L-Aspartate. ATP + L-Aspartate + L-Glutamine + H2O <=> AMP + Diphosphate + L-Asparagine + L-Glutamate (R00578, EC 6.3.5.4). Catalysed by asparagine synthase (glutamine-hydrolysing): asnB (CATRI_08865).
- (S)-Lactate <=> Pyruvate. (S)-Lactate + NAD+ <=> Pyruvate + NADH + H+ (R00703, EC 1.1.1.27). Catalysed by L-lactate dehydrogenase: ldhA (CATRI_12585).
- Ethanol <=> Acetaldehyde. Ethanol + NAD+ <=> Acetaldehyde + NADH + H+ (R00754, EC 1.1.1.1). Catalysed by alcohol dehydrogenase, propanol-preferring: adh (CATRI_11960).
- 5-Phosphoribosylamine <=> 5-Phospho-alpha-D-ribose 1-diphosphate. 5-Phosphoribosylamine + Diphosphate + L-Glutamate <=> L-Glutamine + 5-Phospho-alpha-D-ribose 1-diphosphate + H2O (R01072, EC 2.4.2.14). Catalysed by amidophosphoribosyltransferase: purF (CATRI_11105).
- L-Leucine <=> 4-Methyl-2-oxopentanoate. L-Leucine + 2-Oxoglutarate <=> 4-Methyl-2-oxopentanoate + L-Glutamate (R01090, EC 2.6.1.42). Catalysed by branched-chain amino acid aminotransferase: ilvE1.
- beta-D-Glucose <=> beta-D-Glucose 6-phosphate. ATP + beta-D-Glucose <=> ADP + beta-D-Glucose 6-phosphate (R01600, EC 2.7.1.2). Catalysed by glucokinase: glkA1, glkA2.
- beta-D-Glucose <=> beta-D-Glucose 6-phosphate. Polyphosphate + beta-D-Glucose <=> Polyphosphate + beta-D-Glucose 6-phosphate (R02187, EC 2.7.1.63). Catalysed by polyphosphate glucokinase: ppgK (CATRI_07535).
- Apo-[acyl-carrier protein] <=> Acyl-carrier protein. CoA + Apo-[acyl-carrier protein] <=> Adenosine 3',5'-bisphosphate + Acyl-carrier protein (R01625, EC 2.7.8.7). Catalysed by holo-[acyl-carrier protein] synthase: acpS (CATRI_10120); enterobactin synthetase component D / holo-[acyl-carrier protein] synthase: npt.
- alpha-D-Glucose <=> alpha-D-Glucose 6-phosphate. ATP + alpha-D-Glucose <=> ADP + alpha-D-Glucose 6-phosphate (R01786, EC 2.7.1.2). Catalysed by glucokinase: glkA1, glkA2.
- alpha-D-Glucose <=> alpha-D-Glucose 6-phosphate. Polyphosphate + alpha-D-Glucose <=> Polyphosphate + alpha-D-Glucose 6-phosphate (R02189, EC 2.7.1.63). Catalysed by polyphosphate glucokinase: ppgK.
- N-Acetylornithine <=> N-Acetyl-L-glutamate 5-semialdehyde. N-Acetylornithine + 2-Oxoglutarate <=> N-Acetyl-L-glutamate 5-semialdehyde + L-Glutamate (R02283, EC 2.6.1.11). Catalysed by acetylornithine/N-succinyldiaminopimelate aminotransferase: argD (CATRI_06000).
- 5-Phosphoribosylamine <=> 5'-Phosphoribosylglycinamide. ATP + 5-Phosphoribosylamine + Glycine <=> ADP + Orthophosphate + 5'-Phosphoribosylglycinamide (R04144, EC 6.3.4.13). Catalysed by phosphoribosylamine---glycine ligase: purD (CATRI_11195).
- 5'-Phosphoribosylglycinamide <=> 5'-Phosphoribosyl-N-formylglycinamide. 10-Formyltetrahydrofolate + 5'-Phosphoribosylglycinamide <=> Tetrahydrofolate + 5'-Phosphoribosyl-N-formylglycinamide (R04325, EC 2.1.2.2). Catalysed by phosphoribosylglycinamide formyltransferase 1: purN (CATRI_03540).
- 5'-Phosphoribosyl-N-formylglycinamide <=> 2-(Formamido)-N1-(5'-phosphoribosyl)acetamidine. ATP + 5'-Phosphoribosyl-N-formylglycinamide + L-Glutamine + H2O <=> ADP + Orthophosphate + 2-(Formamido)-N1-(5'-phosphoribosyl)acetamidine + L-Glutamate (R04463, EC 6.3.5.3). Catalysed by phosphoribosylformylglycinamidine synthase subunit PurS: CATRI_11160; phosphoribosylformylglycinamidine synthase subunit PurQ / glutaminase: purQ; phosphoribosylformylglycinamidine synthase subunit PurL: purL (CATRI_11150).
- 2-(Formamido)-N1-(5'-phosphoribosyl)acetamidine <=> Aminoimidazole ribotide. ATP + 2-(Formamido)-N1-(5'-phosphoribosyl)acetamidine <=> ADP + Orthophosphate + Aminoimidazole ribotide (R04208, EC 6.3.3.1). Catalysed by phosphoribosylformylglycinamidine cyclo-ligase: purM (CATRI_11100).
- Aminoimidazole ribotide <=> 5-Carboxyamino-1-(5-phospho-D-ribosyl)imidazole. ATP + Aminoimidazole ribotide + HCO3- <=> ADP + Orthophosphate + 5-Carboxyamino-1-(5-phospho-D-ribosyl)imidazole (R07404, EC 6.3.4.18). Catalysed by 5-(carboxyamino)imidazole ribonucleotide synthase: purK (CATRI_02760).
- 5-Carboxyamino-1-(5-phospho-D-ribosyl)imidazole <=> 1-(5-Phospho-D-ribosyl)-5-amino-4-imidazolecarboxylate (R07405, EC 5.4.99.18). Catalysed by 5-(carboxyamino)imidazole ribonucleotide mutase: purE (CATRI_02765).
- 1-(5-Phospho-D-ribosyl)-5-amino-4-imidazolecarboxylate <=> 1-(5'-Phosphoribosyl)-5-amino-4-(N-succinocarboxamide)-imidazole. ATP + 1-(5-Phospho-D-ribosyl)-5-amino-4-imidazolecarboxylate + L-Aspartate <=> ADP + Orthophosphate + 1-(5'-Phosphoribosyl)-5-amino-4-(N-succinocarboxamide)-imidazole (R04591, EC 6.3.2.6). Catalysed by phosphoribosylaminoimidazole-succinocarboxamide synthase: purC (CATRI_11180).
- 1-(5'-Phosphoribosyl)-5-amino-4-(N-succinocarboxamide)-imidazole <=> 1-(5'-Phosphoribosyl)-5-amino-4-imidazolecarboxamide. 1-(5'-Phosphoribosyl)-5-amino-4-(N-succinocarboxamide)-imidazole <=> Fumarate + 1-(5'-Phosphoribosyl)-5-amino-4-imidazolecarboxamide (R04559, EC 4.3.2.2). Catalysed by adenylosuccinate lyase: purB (CATRI_11185).
- 1-(5'-Phosphoribosyl)-5-amino-4-imidazolecarboxamide <=> 1-(5'-Phosphoribosyl)-5-formamido-4-imidazolecarboxamide. 10-Formyltetrahydrofolate + 1-(5'-Phosphoribosyl)-5-amino-4-imidazolecarboxamide <=> Tetrahydrofolate + 1-(5'-Phosphoribosyl)-5-formamido-4-imidazolecarboxamide (R04560, EC 2.1.2.3). Catalysed by phosphoribosylaminoimidazolecarboxamide formyltransferase / IMP cyclohydrolase: purH.
- 5'-Phosphoribosylglycinamide <=> 5'-Phosphoribosyl-N-formylglycinamide. Formate + ATP + 5'-Phosphoribosylglycinamide <=> ADP + Orthophosphate + 5'-Phosphoribosyl-N-formylglycinamide (R06974, EC 6.3.1.21). Catalysed by phosphoribosylglycinamide formyltransferase 2: purT (CATRI_11790).
- 2-Octaprenyl-6-methoxy-1,4-benzoquinone <=> 2-Octaprenyl-3-methyl-6-methoxy-1,4-benzoquinone. 2-Octaprenyl-6-methoxy-1,4-benzoquinone + S-Adenosyl-L-methionine <=> 2-Octaprenyl-3-methyl-6-methoxy-1,4-benzoquinone + S-Adenosyl-L-homocysteine (R04990). Catalysed by demethylmenaquinone methyltransferase / 2-methoxy-6-polyprenyl-1,4-benzoquinol methylase: ubiE1.
- Very-long-chain acyl-CoA <=> Very-long-chain alpha-carboxyacyl-CoA. ATP + Very-long-chain acyl-CoA + HCO3- <=> ADP + Orthophosphate + Very-long-chain alpha-carboxyacyl-CoA (R13256, EC 6.4.1.-). Catalysed by acetyl-CoA/propionyl-CoA/long-chain acyl-CoA carboxylase, biotin carboxylase, biotin carboxyl carrier protein: accC, accA1; long-chain acyl-CoA carboxylase carboxyl transferase subunit: accD3 (CATRI_12410); propionyl-CoA/long-chain acyl-CoA carboxylase carboxyl transferase subunit: accD1, accD2; acyl-CoA carboxylase epsilon subunit: CATRI_02735.
- Meromycolic acid <=> Meromycoloyl-[acp Pks13]. ATP + Meromycolic acid + Acyl-carrier protein <=> AMP + Diphosphate + Meromycoloyl-[acp Pks13] (R13274, EC 6.2.1.-). Catalysed by fatty acyl-AMP ligase FadD32: CATRI_12420.
- Trehalose mycolic-beta-ketoester <=> Trehalose monomycolate. Trehalose monomycolate + NADP+ <=> Trehalose mycolic-beta-ketoester + NADPH + H+ (R13276). Catalysed by mycolic acid reductase: fabG2 (CATRI_10030).
- Trehalose monomycolate <=> Trehalose dimycolate + alpha,alpha-Trehalose. 2 Trehalose monomycolate <=> alpha,alpha-Trehalose + Trehalose dimycolate (R13277, EC 2.3.1.122). Catalysed by diacylglycerol O-acyltransferase / trehalose O-mycolyltransferase / mycolyltransferase Ag85: fbpC2.
- Links Sinigrin and Sinigrin-6-phosphate. Sinigrin + Protein N(pi)-phospho-L-histidine <=> Sinigrin-6-phosphate + Protein histidine (R13791, EC 2.7.1.-). Catalysed by beta-glucoside PTS system EIICBA component: bglF1 (CATRI_01835), bglF2 (CATRI_05860), bglF3 (CATRI_10175).
- UDP-glucose <=> D-Glucose 1-phosphate. UTP + D-Glucose 1-phosphate <=> Diphosphate + UDP-glucose (R00289, EC 2.7.7.9). Catalysed by UTP--glucose-1-phosphate uridylyltransferase: gtaB (CATRI_03645).
- Sucrose <=> D-Fructose. Sucrose + H2O <=> D-Fructose + D-Glucose (R00801, EC 3.2.1.26). Catalysed by beta-fructofuranosidase: scrB1 (CATRI_04805), scrB2 (CATRI_11445).
- UDP-glucose <=> alpha,alpha'-Trehalose 6-phosphate. UDP-glucose + alpha-D-Glucose 6-phosphate <=> UDP + alpha,alpha'-Trehalose 6-phosphate (R02737, EC 2.4.1.15). Catalysed by trehalose 6-phosphate synthase: otsA (CATRI_11305).
- alpha,alpha'-Trehalose 6-phosphate <=> alpha,alpha-Trehalose. alpha,alpha'-Trehalose 6-phosphate + H2O <=> alpha,alpha-Trehalose + Orthophosphate (R02778, EC 3.1.3.12). Catalysed by trehalose 6-phosphate phosphatase: otsB (CATRI_11315).
- Enzyme N6-(dihydrolipoyl)lysine + NAD+ <=> Enzyme N6-(lipoyl)lysine + NADH + H+ (R07618, EC 1.8.1.4). Catalysed by dihydrolipoyl dehydrogenase: lpd.
- Sinigrin-6-phosphate + H2O <=> Allyl isothiocyanate + Sulfate + D-Glucose 6-phosphate (R13792, EC 3.2.1.86). Catalysed by 6-phospho-beta-glucosidase: bglH (CATRI_10180).

[Other genes on the map]
- ppsA (CATRI_12415): Phthiocerol/phenolphthiocerol synthesis polyketide synthase type I PpsA [K12437]

The pathway described above: Biosynthesis of secondary metabolites - Corynebacterium atrinae
KEGG pathway catr01110

[Modules complete in this genome]
- Valine/isoleucine biosynthesis, pyruvate => valine / 2-oxobutanoate => isoleucine (M00019)
- Cysteine biosynthesis, serine => cysteine (M00021)
- Shikimate pathway, phosphoenolpyruvate + erythrose-4P => chorismate (M00022)
- Tryptophan biosynthesis, chorismate => tryptophan (M00023)
- C10-C20 isoprenoid biosynthesis, bacteria (M00364)
- C10-C20 isoprenoid biosynthesis, archaea (M00365)
- Histidine biosynthesis, PRPP => histidine (M00026)
- Glyoxylate cycle (M00012)
- Pantothenate biosynthesis, valine/L-aspartate => pantothenate (M00119)
- Threonine biosynthesis, aspartate => homoserine => threonine (M00018)
- C5 isoprenoid biosynthesis, non-mevalonate pathway (M00096)
- Leucine biosynthesis, 2-oxoisovalerate => 2-oxoisocaproate (M00432)
- dTDP-L-Rha biosynthesis, Glc-1P => dTDP-L-Rha (M00793)

[Related pathways]
- Glycolysis / Gluconeogenesis; Citrate cycle (TCA cycle); Pentose phosphate pathway; Ubiquinone and other terpenoid-quinone biosynthesis; Arginine biosynthesis; Purine metabolism; Alanine, aspartate and glutamate metabolism; Glycine, serine and threonine metabolism; Monobactam biosynthesis; Cysteine and methionine metabolism; Valine, leucine and isoleucine degradation; Valine, leucine and isoleucine biosynthesis; Lysine biosynthesis; Carbapenem biosynthesis; Histidine metabolism; Tryptophan metabolism; Phenylalanine, tyrosine and tryptophan biosynthesis; Novobiocin biosynthesis; Cyanoamino acid metabolism; Starch and sucrose metabolism; Streptomycin biosynthesis; Polyketide sugar unit biosynthesis; Acarbose and validamycin biosynthesis; Glycerophospholipid metabolism; Glyoxylate and dicarboxylate metabolism; Butanoate metabolism; Riboflavin metabolism; Pantothenate and CoA biosynthesis; Porphyrin metabolism; Terpenoid backbone biosynthesis
